Path2Models BMID000000141532: Polyketide sugar unit biosynthesis
Organism: Coxiella burnetii (strain Dugway 5J108-111)
5 reactions and 6 genes.
The model assigns no subsystems; reactions are grouped by the KEGG pathway of their KEGG reaction, so a group may be only a fragment of its pathway. Arrows are two-way because the pipeline did not curate directions.

- dTDP-4-dehydro-6-deoxy-L-mannose(2-) <=> dTDP-4-dehydro-6-deoxy-alpha-D-glucose in the intracellular. dTDP-4-dehydro-6-deoxy-D-glucose 3,5-epimerase (EC 5.1.3.13), encoded by CBUD_0068 or MetaCyc_GJTP_68_MONOMER. KEGG R06514.
- H2O + dTDP-4-dehydro-6-deoxy-alpha-D-glucose <=> dTDP-alpha-D-glucose in the intracellular. dTDPglucose 4,6-hydro-lyase (EC 4.2.1.46), encoded by MetaCyc_GJTP_855_MONOMER. KEGG R06513.
- H(+) + diphosphate(3-) + dTDP-alpha-D-glucose <=> H(+) + dTTP(3-) + alpha-D-glucose 1-phosphate(2-) in the intracellular. dTTP:alpha-D-glucose-1-phosphate thymidylyltransferase (EC 2.7.7.24, 2.7.7.33), encoded by CBUD_0064 or MetaCyc_GJTP_64_MONOMER. KEGG R02328.
- dTDP-4-amino-4,6-dideoxy-D-glucose(1-) + 2-oxoglutarate <=> dTDP-4-dehydro-6-deoxy-alpha-D-glucose + L-glutamate in the intracellular. dTDP-4-amino-4,6-dideoxy-D-glucose:2-oxoglutarate aminotransferase (EC 2.6.1.33, 2.6.1.59), encoded by MetaCyc_GJTP_755_MONOMER. KEGG R02773.
- H(+) + dTDP-4-dehydro-6-deoxy-L-mannose(2-) + NADPH <=> NADP(+) + dTDP-6-deoxy-beta-L-mannose in the intracellular. dTDP-6-deoxy-L-talose:NADP+ 4-oxidoreductase (EC 1.1.1.133, 1.1.1.134), no gene assigned. KEGG R02776, R02777.

Genes: CBUD_0068, MetaCyc_GJTP_68_MONOMER, CBUD_0064, MetaCyc_GJTP_64_MONOMER, MetaCyc_GJTP_855_MONOMER, MetaCyc_GJTP_755_MONOMER